AGORA2 Escherichia coli O104 H4 str 11 02318: Exchange/demand reaction
Organism: Escherichia coli O104 H4 str 11 02318
582 reactions and 115 genes.

1. Demand for ATP, Cytosolic (DM_atp_c_)
   ATP + H2O → ADP + H+ + phosphate  (cytosol)

2. DNA replication (dreplication)
   → DNA replication  (cytosol)
   Genes: BAE66_RS17555 and (WP_001276120.1 or BAE66_RS26750 or BAE66_RS18275) and BAE66_RS23665 and unknown gene and BAE66_RS08745 and BAE66_RS21335 and (WP_000072067.1 or BAE66_RS16290) and unknown gene and (WP_001141540.1 or BAE66_RS21895 or BAE66_RS12580 or WP_000918827.1 or WP_001260358.1) and BAE66_RS12350 and BAE66_RS16300 and unknown genes and BAE66_RS01870 and BAE66_RS12390 and BAE66_RS22905 and unknown gene and (WP_001281210.1 or BAE66_RS07735) and BAE66_RS00700 and unknown gene and (BAE66_RS16305 or WP_000059111.1) and BAE66_RS16905 and unknown gene

3. Protein biosynthesis (pbiosynthesis)
   → Protein biosynthesis  (cytosol)
   Genes: BAE66_RS13205 and BAE66_RS15640 and BAE66_RS13840 and BAE66_RS13825 and (BAE66_RS22020 or BAE66_RS13745) and BAE66_RS13850 and BAE66_RS04505 and BAE66_RS13400 and BAE66_RS12575 and BAE66_RS13800 and BAE66_RS13200 and BAE66_RS08685 and BAE66_RS13820 and BAE66_RS13795 and BAE66_RS13790 and BAE66_RS25320 and BAE66_RS05745 and BAE66_RS15645 and BAE66_RS13805 and BAE66_RS19265 and BAE66_RS13100 and BAE66_RS21355 and BAE66_RS13855 and BAE66_RS00650 and BAE66_RS17860 and BAE66_RS09750 and BAE66_RS13760 and BAE66_RS13785 and BAE66_RS13755 and BAE66_RS13815 and BAE66_RS20540 and BAE66_RS04490 and BAE66_RS14110 and BAE66_RS13780 and BAE66_RS16310 and BAE66_RS23175 and BAE66_RS25515 and BAE66_RS04495 and BAE66_RS23675 and (BAE66_RS17560 or BAE66_RS22025) and BAE66_RS13895 and BAE66_RS05340 and unknown gene and BAE66_RS10060 and BAE66_RS15235 and unknown gene and BAE66_RS20525 and BAE66_RS13720 and BAE66_RS13405 and BAE66_RS03835 and unknown gene and BAE66_RS17865 and BAE66_RS09735 and BAE66_RS19270 and BAE66_RS09245 and BAE66_RS07140 and BAE66_RS17855 and (WP_000004454.1 or BAE66_RS13685) and BAE66_RS19550 and BAE66_RS13890 and BAE66_RS13765 and BAE66_RS13740 and BAE66_RS21260 and BAE66_RS13770 and unknown gene and BAE66_RS13730 and BAE66_RS13830 and BAE66_RS04510 and BAE66_RS13735 and (BAE66_RS18620 or BAE66_RS11160) and BAE66_RS13810 and BAE66_RS19255 and BAE66_RS15230 and BAE66_RS13775 and BAE66_RS04520 and BAE66_RS13835 and BAE66_RS13845

4. RNA transcription (rtranscription)
   → RNA transcription  (cytosol)
   Genes: unknown genes and BAE66_RS17875 and BAE66_RS09525 and unknown gene and (WP_000437371.1 or BAE66_RS12585) and BAE66_RS17870 and (WP_001031057.1 or BAE66_RS13120) and (WP_000239730.1 or BAE66_RS16315) and BAE66_RS09740 and BAE66_RS08185 and BAE66_RS12530 and BAE66_RS13725

Boundary reactions, cytosol, leaves the system: 4-Hydroxy-benzyl alcohol; 5-deoxyribose; 5-Methylthio-D-ribose; S-Adenosyl-4-methylthio-2-oxobutanoate; glycolaldehyde; Hydroquinone; Sodium; Biotin; 5-Deoxyadenosine; glycine betaine; KDO(2)-lipid IV(A) with laurate; [ThiS protein].

Boundary reactions, cytosol, both ways: 4,5-dihydroxy-2,3-pentanedione; Produced biomass; 5,6-Dimethylbenzimidazole; Sulfur; Thiocarboxy-[ThiS protein].

Boundary reactions, extracellular space, both ways: 1,5-Diaminopentane; 1-hydroxy S-ibuprofen; 1-hydroxy S-ibuprofen-glucuronide; 1-OH-midazolam-glucuronide; 1-OH-midazolam; 2-Dehydro-3-deoxy-D-gluconate; 2-Demethylmenaquinone 8; 2-hydroxy-atorvastatin-acid / ortho-hydroxy-atorvastatin acid; 2-hydroxy-atorvastatin-acyl-glucuronide; 2-hydroxy-atorvastatin-lactone / ortho-hydroxy-atorvastatin lactone; 2-hydroxy-atorvastatin-lactone-glucuronide; 2-hydroxy-S-ibuprofen; 2-hydroxy S-ibuprofen-glucuronide; 2-Oxobutanoate; 2-Hydroxycarbamazepine; 2-Hydroxy Carbamazepine Glucuronide; 2-Hydroxymetronidazole; 2-Hydroxymetronidazole Glucuronide; L-dopa; 3-hydroxy S-ibuprofen; 3-hydroxy S-ibuprofen-glucuronide; 3-methoxy-acetaminophen; 3-Hydroxycarbamazepine; 3-Hydroxy Carbamazepine Glucuronide; 3-Hydroxydesloratadine; 3-Hydroxydesloratadine Glucuronide; 3-Hydroxy N-Desethylamiodarone (3-Hydroxy_MDEA) (M8); 3-Hydroxy N-Desethylamiodarone Glucuronide (3-Hydroxy_MDEA_Glc) (M15); 3-Hydroxymorphinan; 3-Hydroxymorphinan O-Glucuronide; 4-Aminobutanoate; 4-Aminobenzoate; 4-Dehydroxytempol; 4-Dehydroxytempol 1-O-Glucuronide; 4-OH-midazolam-glucuronide; (4-hydroxyphenyl)acetaldehyde; 4-Hydroxydiclofenac; 4-Hydroxydiclofenac Glucuronide; 4-Hydroxybenzyl Ketoprofen; 4-Hydroxybenzyl Ketoprofen Glucuronide; 4-Hydroxy Levamisole (M1); 4-Hydroxy Levamisole Glucuronide; 4-Hydroxymethamphetamine; 4-Hydroxymethamphetamine Glucuronide; 4-Hydroxypropanolol; 4-Hydroxypropranolol Glucuronide; 4-Hydroxytriazolam; 4-Hydroxy Triazolam Glucuronide; 4-Hydroxyvoriconazole; 4-Hydroxyvoriconazole Glucuronide; 4-OH-midazolam; 5-Aminosalicylic Acid (Mesalamine); 5-Fluorouracil; 5-Methyltetrahydrofolate; 5-Hydroxy-Sulfapyridine; 5-Hydroxy-Sulfapyridine-O-Glucuronide; 5-hydroxy-fluvastatin; 5-hydroxy-fluvastatin-glucuronide; 6-beta-OH-gliclazide; 6-beta-OH-gliclazide-glucuronide; 6-hydroxy-fluvastatin; 6-hydroxy-fluvastatin-glucuronide; 7-Aminoclonazepam; 7-beta-OH-gliclazide; 7-beta-OH-gliclazide-glucuronide; 7-Dehydrochenodeoxycholate; 3alpha,12alpha-Dihydroxy-7-oxo-5beta-cholanate; 7-hydroxy-Efavirenz; 7-hydroxy-Efavirenz Glucuronide; 8,14-Dihydroxyefavirenz; 8,14-Dihydroxyefavirenz Glucuronide; 8-hydroxy-Efavirenz; 8-hydroxy-Efavirenz Glucuronide; chenodeoxycholate; L-cysteate(1-); N-Hydroxylated Phenacetin; N-Hydroxylated Phenacetin Glucuronide; R-6-Hydroxywarfarin; R-6-Hydroxywarfarin Glucuronate; R-7-Hydroxywarfarin; R-7-Hydroxy Warfarin Glucuronate; R-8-Hydroxywarfarin; R-8-Hydroxywarfarin Glucuronate; S-4-Hydroxywarfarin; S-4-Hydroxywarfarin Glucuronate; S-6-Hydroxywarfarin; S-6-Hydroxywarfarin Glucuronate; Acetate; N-Acetyl-5-Aminosalicylic Acid; Acetyl 4-Aminobenzoylglycine; Acetyl 4-Aminobenzoylglycine Glucuronide; Acetaldehyde; N-acetyl-D-glucosamine; N-Acetylisoniazid; acetaminophen/ paracetamol; Acetaminophen Glucuronide; Acetaminophen glucuronide; Adenosine; Adenosylcobalamin; 2-Oxoglutarate; D-alanine; L-alanine; L-alanyl-L-aspartate; L-alanyl-L-glutamine; L-alanyl-L-glutamate; L-alanylglycine; L-alanyl-L-histidine; L-alanyl-L-leucine; L-alanyl-L-threonine; Allantoin; 4-Hydroxyalprazolam; 4-Hydroxyalprazolam Glucuronide; Alpha-Hydroxyalprazolam; Alpha-Hydroxyalprazolam Glucuronide; Desmethylalfentanil (AM14); Desmethylalfentanil Glucuronide (AM14 Glucuronide); AM1c (cyclosporine); AM1c-glucuronide (cyclosporine); N-(4-Hydroxyphenyl)Propanamide (AM5); N-(4-Hydroxyphenyl)Propanamide Glucuronide (AM5 Glucuronide); Desmethylnoralfentanil (AM6); Desmethylnoralfentanil Glucuronide (AM6 Glucuronide); Amiodarone; Carboxylamiodarone (M12); Carboxylamiodarone Glucuronide (M19); Amiodarone Glucuronide (M16); 4-Aminobenzoylglycine; 4-Aminobenzoylglycine Glucuronide; Oxidation Product Of M3 M6; Amantadine M6 Glucuronide; 7-Amino Nitrozepam; L-arabinose; Arbutin; L-arginine; L-asparagine; arsenite; arsenate; L-aspartate; atorvastatin-acid; atorvastatin-acyl-glucuronide / G2; atorvastatin-ether-glucuronide -G1; atorvastatin-lactone; atorvastatin-lactone-ether-glucuronide / G3; (Bis-(P-Hydroxyphenyl)-Pyridyl-2-Methane; Bis-(P-Hydroxy-Phenyl)-Pyridyl-2-Methane Glucuronide; BILR 355; BILR M10; BILR M12; BILR M14; BILR M15.

Boundary reactions, extracellular space, both ways: BILR M16; BILR M7; Bosentan; Bosentan Glucuronide; Biotin; butanesulfonate; benzoate; Benzoic Acid Glucuronide; Benzamide; calcium(2+); S-carboxy ibuprofen; S-carboxy ibuprofen glucuronide; Cob(I)alamin; Cob(II)alamin; Carbamazepine; Carbamazepine Glucuronide; Cadmium; CD6168; CD6168 Glucuronide; cellobiose; L-cysteinylglycine; Chloramphenicol; Chloramphenicol 3-Glucuronide; Choline; Cholate; Citrate; Chloride; Celecoxib; Carboxycelecoxib; Carboxycelecoxib Glucuronide; Celecoxib Glucuronide; Clopidogrel Carboxylic Acid; Clopidogrel Acyl-Beta-D-Glucuronide; Carbon dioxide; Co2+; L-Carnitine; cerivastatin-M1; cerivastatin-M23; cytosine; crotonobetaine; Cu2+; cerivastatin-M1-glucuronide; cerivastatin-M23-glucuronide; Cyanate; Cytidine; Clonazepam; Deaminated Amiodarone (M5); Deaminated Amiodarone Glucuronide (M14); 2-deoxyadenosine; Diclofenac; Diclofenac Acyl Glucuronide; deoxycholic acid; Deoxycytidine; Di-N-Desethylamiodarone (DDEA); Di-N-Desethylamiodarone Glucuronide Conjugate (DDEA_Glc); Desmethylastemizole; Desmethylastemozole Glucuronide; Gemcitabine; 2,2-Difluorodeoxyuridine; glycochenodeoxycholate; Deoxyguanosine; 5,6-Dihydro-5-fluorouracil; 2,3-dihydroxicinnamic acid; 3-(2,3-Dihydroxyphenyl)propanoate; Digoxin; Digoxin 16-Glucuronide; Deoxyinosine; Deleobuvir; Deleobuvir Glucuronide; Dimethylamine; Dimethyl sulfide; Dimethyl sulfoxide; 5-O-Desmethyl Donepezil; 6-O-Desmethyldonepezil; Donepezil Metabolite M11; Donepezil Metabolite M12; Donepezil Metabolite M13; Donepezil Metabolite M14; Donepezil Metabolite M9; Etravarine Dihydroxylated (M4, M5, M6); Etravarine Dihydroxylated Glucuronide; Dihydroxyvoriconazole; Dihydroxyvoriconazole Glucuronide; Dopamine; 2-deoxy-D-ribose; Deoxyuridine; Dextrorphan; Dextrorphan O-Glucuronide; Efavirenz; Efavirenz Glucuronide; Eltrombopag; Eltrombopag Glucuronide (M2); Eltrombopag M3 (Glucuronide Conjugate); Eltrombopag M4 (Glucuronide Conjugate); Estradiol c; 17beta-estradiol 3-glucosiduronic acid; Estriol c; 16-Glucuronide-estriol; Estrone cytosol; estrone 3-glucosiduronic acid; Ethanolamine; ethanesulfonate; Ethanol; Ezetimibe; Ezetimibe Glucuronide; formaldehyde; 5-Fluorocytosine; Fe2+; Fe3+; Ferrichrome; Folate; Formate; D-Fructose; D-Fructuronate; L-Fucose 1-phosphate; Fumarate; fluvastatin; fluvstatin-glucuronide; des-isopropyl-dihydro-fluvastatin-tetranor; des-isopropyl-dihydro-fluvastatin-tetranor-glucuronide; D-Glucose 6-phosphate; D-Galactose; D-Galactarate; D-Galactonate; galactitol; D-Galacturonate; D-Glucosamine; gamma-butyrobetaine; glycocholate; glucuronide-conjugate of 3-methoxy-acetaminophen; D-glucose; D-gluconate; D-glucarate(2-); D-glucuronate; L-glutamine; Galantamine; Galantamine Glucuronide; L-glutamate; Glycine; Glycyl-L-asparagine; Glycyl-L-aspartate; glycine betaine; Glycerol; Glycerol 3-phosphate; glycolate; Gly-Cys; Glycyl-L-glutamine; Glycyl-L-glutamate; Glycylleucine; Glycyl-L-methionine.

Boundary reactions, extracellular space, both ways: Glycylphenylalanine; Glycylproline; Glycyl-L-tyrosine; Gemfibrozil; Gemfibrozil 1-O-Beta-Glucuronide; Gemfibrozil M1 (4-Ring Hydroxylated Metabolite); Gemfibrozil M2 (Benzyl Alcohol Metabolite); Gemfibrozil M3 (Benzoic Acid Metabolite); M3 Glucuronide; M2 Glucuronide; M1 Glucuronide; Guanosine; glucuronide-thiomethyl-acetaminophen conjugate; proton; Hydrogen; Water; Hexadecanoate (n-C16:0); hexanesulfonate; Hg2+; L-histidine; Hesperetin; Hesperetin 3,7-Diglucuronide; Hesperetin 3-O-Glucuronide (Aglycone Of Hesperidin); Hesperetin 3-O-Sulfate; Hesperetin 3-O-Glucuronide 7-Sulfate; Hesperetin 7-O-Glucuronide (Aglycone Of Hesperidin); Hesperetin 7-O-Sulfate; Hesperetin 7-O-Glucuronide 3-Sulfate; Hypoxanthine; ibuprofen-S; ibuprofen acyl glucuronide; L-Idonate; L-isoleucine; Indomethacin; Indomethacin Glucuronide; indole-3-acetate; Indole; Inosine; Indinavir; Indanyl Glucuronide M1; Isethionic acid; Isoniazid; Isosorbide 5-Mononitrate; Isosorbide 5-Mononitrate 2-Beta-D-Glucuronide; potassium; Ketoprofen (2-(3-Benzoylphenyl)Propionic Acid); Ketoprofen Glucuronide; D-lactate; L-lactate; Lactulose; Lactose; L-leucine; Losartan-E3174/ losartan-M6; Losartan; Losartan-N1-glucuronide; Losartan-M4 (glucuronide derivative); Losartan-N2-glucuronide / Losartan-M7; L-lysine; L-malate; Maltose; Maltohexaose; maltotriose; D-Mannose; D-Mannose 6-phosphate; mannotriose (beta-1,4); Midazolam; Midazolam Glucuronide; Midazolam-Glucuronide; Melibiose; methanol; D-Methionine; L-methionine; L-methionyl-L-alanine; L-methionine-R-sulfoxide; L-Methionine Sulfoxide; magnesium; Misonidazole; Misonidazole Glucuronide; Mn2+; D-Mannitol; 3-(n-Morpholino)Propanesulfonic Acid; Menaquinone 7; Menaquinone 8; Morphine; Morphine 3-Glucuronide; Morphine 6-Glucuronide; methanesulfonate; Metronidazole; Metronidazole Beta-D-Glucuronide; Sodium; Nicotinate; Nicotinamide; Nitrosochloramphenicol; Ammonium; NMN; Nitrite; Nitrate; Nisoldipine (M5); Nisoldipine (M5) Glucuronide; Norverapamil; Norverapamil Glucuronide; Nitrazepam, Benzalin, Neozepam; O2; octadecanoate (n-C18:0); O-Desmethylepigalantamine; O-Desmethylepigalantamine Glucuronide; O-Desmethylgalantamine; O-Desmethylgalantamine Glucuronide; Etravarine Monohydroxylated (M1, M2, M3); Etravarine Monohydroxylated Glucuronide (M7); P-Hydroxyphenobarbital; Phenobarbital O-Glucuronide; Ornithine; oxalate(2-); phenylacetate; Lead; p-Cresol; L-phenylalanine; Protoheme; p-hydroxyphenylpropionic acid; 3-(3-Hydroxyphenyl)Propionate Glucuronide; Phenacetin Glucuronide; hydrogenphosphate; Pimelate; (R)-Pantothenate; Propionate; Diphosphate; Phenylpropanoate; L-proline; Probenecid; Probenecid Acyl Beta-D-Glucuronide; Prontosil; Prontosil Glucuronide; Propranolol; Propranolol Glucuronide; Paroxetine Mi; Paroxetine Mii; Paroxetine Mii Glucuronide; Paroxetine Mi Glucuronide; Putrescine; pitavastatin; pitavastatin-glucuronide; pravastatin; pravastatin glucuronide; Pyridoxamine; Pyridoxal; Pyridoxine; R406; Lactam N-Glucuronide Of R406; R529.

Boundary reactions, extracellular space, both ways: Glucuronide R529; R788 (Fostamatinib); Regorafenib; regorafenib-N-ß-glucuronide; Repaglinide; Repaglinide Acyl-Beta-D-Glucuronide; D-ribose; Riboflavin; L-Rhamnose; SKF 104557 (N-Despropyl Ropinirole); SKF 104557 Carbamyl Glucuronide; SKF 96990; SKF 96990 Glucuronide; Hydroxy Ropinirole; SKF 89124 Glucuronide; rosuvastatin; rosuvastatin-glucuronide; Salicin; Sb-611855 (Intermediate Of M3); Sb_Y (Intermediate Of M4); D-glucitol; SCH 488128; SCH 57871; SCH 57871 Glucuronide; selenate; selenite; D-serine; L-serine; Nw 1689 (N-Dealkylated Safinamide); Nw 1689 Acyl Glucuronide; Sulfathiazole; Sulfathiazole Glucuronide; Siroheme; simvastatin-acyl-glucuronide; 2-Sulfamoylacetylphenol; 2-Sulfamoylacetylphenol Glucuronide; simvastatin dihydroxy acid form; SN-38; SN38 glucuronide; sulfate; Spermidine; Sulfinpyrazone; Sulfinpyrazone Glucuronide; Sulfinpyrazone Sulfone; Sulfinpyrazone Sulfone Glucuronide; Sitagliptin; Sitagliptin M3 (Ether Glucuronide Conjugate Of A Hydroxylated Derivative); Sitagliptin M4 (N-Carbomyl Glucuronide Conjugate); Stachyose; Succinate; Sucrose; sulfoacetate; D-Tagaturonate; N-(2-Methyl-3-Chlorophenyl)-Anthranilic Acid; Taurine; taurocholate; taurochenodeoxycholate; Taurodeoxycholic acid; Troglitazone; Troglitazone Glucuronide; 5,6,7,8-Tetrahydrofolate; Thiamin; L-threonine; thiomethyl-sulphoxide-conjugate-acetaminophen; Thymidine; Tolfenamic Acid; Tolfenamic Acid 1A; Tolfenamic Acid 1B; Tolfenamic Acid 1X; Tolfenamic Acid 2; Tolfenamic Acid 2A; Tolfenamic Acid 3; Tolfenamic Acid 4; N-(2-Hydroxymethyl-3-Chlorophenyl)-Anthranilic Acid; N-(2-Hydroxymethyl-3-Chloro-4-Hydroxyphenyl)-Anthranilic Acid; N-(2-Formyl-3-Chlorophenyl) Anthranilic Acid; N-(2-Methyl-3- Chloro-4-Hydroxyphenyl)-Anthranilic Acid; Tolfenamic Acid M4A; N-(2-Methyl-3-Chloro-5-Hydroxyphenyl)-Anthranilic Acid; Tolfenamic Acid M5A; Tolfenamic Acid M5B; N-(2-Carboxy-3-Chlorophenyl)-Anthranilic Acid; N-(2-Methyl-3-Chloro-4-Metoxyphenyl)-Anthranilic Acid; Telmisartan; Telmisartan Glucuronide; trimethylamine; thiomethyl-conjugate-acetaminophen; Trimethylamine N-oxide; Tolcapone; Tolcapone N-Acetyl Amino Metabolite; Tolcapone N-Acetyl Amino Glucuronide; Tolcapone Amine Derivative; Tolcapone Amine Glucuronide; Tolcapone 3-Beta-D-Glucuronide; Tempol 1-O-Glucuronide And 4-O-Glucoside; Tempol 4-O-Glucoside; Tempol 4-O-Glucuronide; Tempol Hydroxylamine; Trehalose; L-tryptophan; thiomethyl-sulphoxide-acetaminophen-glucuronide; thiosulfate(2-); tetradecanoate (n-C14:0); L-tyrosine; uracil; Uridine; L-valine; Xanthine; xanthosine; aldehydo-D-xylose; Zinc.